One subsystem of AGORA2 Helicobacter pylori Hp P 2, a genome-scale metabolic model of Helicobacter pylori Hp P 2, version 2.01: 14 reactions and 9 genes.
Reactions are grouped by the subsystem they have in other AGORA2 strains.

- Glyceraldehyde 3-phosphate + proton + Pyruvate => Carbon dioxide + 1-deoxy-D-xylulose 5-phosphate in the cytoplasm. 1-deoxy-D-xylulose 5-phosphate synthase (EC 4.1.3.37), encoded by 992073.3.445.peg.
- 1-deoxy-D-xylulose 5-phosphate + proton + Nicotinamide adenine dinucleotide phosphate - reduced <=> 2-C-methyl-D-erythritol 4-phosphate + Nicotinamide adenine dinucleotide phosphate in the cytoplasm. 1-deoxy-D-xylulose reductoisomerase, reversible (EC 1.1.1.267), encoded by AYS64_RS01450 or WP_000260809.1.
- 2-C-methyl-D-erythritol 4-phosphate + CTP + proton => 4-(cytidine 5-diphospho)-2-C-methyl-D-erythritol + Diphosphate in the cytoplasm. 2-C-methyl-D-erythritol 4-phosphate cytidylyltransferase (EC 2.7.7.60), encoded by AYS64_RS02500.
- 4-(cytidine 5-diphospho)-2-C-methyl-D-erythritol + ATP => 2-phospho-4-(cytidine 5-diphospho)-2-C-methyl-D-erythritol + ADP + proton in the cytoplasm. 4-(cytidine 5-diphospho)-2-C-methyl-D-erythritol kinase (EC 2.7.1.148), encoded by AYS64_RS07770.
- 2-phospho-4-(cytidine 5-diphospho)-2-C-methyl-D-erythritol => 2-C-methyl-D-erythritol 2,4-cyclodiphosphate + CMP in the cytoplasm. 2-C-methyl-D-erythritol 2,4-cyclodiphosphate synthase (EC 4.6.1.12), encoded by AYS64_RS02500.
- 2-C-methyl-D-erythritol 2,4-cyclodiphosphate + Nicotinamide adenine dinucleotide - reduced => 1-hydroxy-2-methyl-2-(E)-butenyl 4-diphosphate + Water + Nicotinamide adenine dinucleotide in the cytoplasm. 2C-methyl-D-erythritol 2,4 cyclodiphosphate dehydratase (EC 1.17.7.1), encoded by AYS64_RS03370.
- 1-hydroxy-2-methyl-2-(E)-butenyl 4-diphosphate + proton + Nicotinamide adenine dinucleotide - reduced => Dimethylallyl diphosphate + Water + Nicotinamide adenine dinucleotide in the cytoplasm. 1-hydroxy-2-methyl-2-(E)-butenyl 4-diphosphate reductase (dmpp) (EC 1.17.1.2), encoded by AYS64_RS05640 or WP_000403563.1.
- 1-hydroxy-2-methyl-2-(E)-butenyl 4-diphosphate + proton + Nicotinamide adenine dinucleotide phosphate - reduced <=> Dimethylallyl diphosphate + Water + Nicotinamide adenine dinucleotide phosphate in the cytoplasm. 4-hydroxy-3-methylbut-2-enyl diphosphate reductase (NADP), reversible (EC 1.17.1.2), encoded by WP_000403563.1 or AYS64_RS05640.
- Dimethylallyl diphosphate + Leachianone G <=> Diphosphate + Sophoraflavanone G in the cytoplasm. dimethylallyl-diphosphate:leachianone-G 2-dimethylallyltransferase, encoded by AYS64_RS07970.
- 1-hydroxy-2-methyl-2-(E)-butenyl 4-diphosphate + proton + Nicotinamide adenine dinucleotide - reduced => Water + Isopentenyl diphosphate + Nicotinamide adenine dinucleotide in the cytoplasm. 1-hydroxy-2-methyl-2-(E)-butenyl 4-diphosphate reductase (ipdp) (EC 1.17.1.2), encoded by WP_000403563.1 or AYS64_RS05640.
- all-trans-Heptaprenyl diphosphate + Isopentenyl diphosphate => all-trans-Octaprenyl diphosphate + Diphosphate in the cytoplasm. all-trans-Heptaprenyltransferase (EC 2.5.1.90), no gene assigned.
- all-trans-Hexaprenyl diphosphate + Isopentenyl diphosphate => all-trans-Heptaprenyl diphosphate + Diphosphate in the cytoplasm. trans-hexaprenyltranstransferase (EC 2.5.1.30), no gene assigned.
- Farnesyl diphosphate + 3 Isopentenyl diphosphate => all-trans-Hexaprenyl diphosphate + 3 Diphosphate in the cytoplasm. Hexaprenyl-pyrophosphate-synthase (EC 2.5.1.83), no gene assigned.
- 1-hydroxy-2-methyl-2-(E)-butenyl 4-diphosphate + proton + Nicotinamide adenine dinucleotide phosphate - reduced => Water + Isopentenyl diphosphate + Nicotinamide adenine dinucleotide phosphate in the cytoplasm. isopentenyl-diphosphateNAD(P)+ oxidoreductase (EC 1.17.1.2), encoded by WP_000403563.1 or AYS64_RS05640.

Genes: AYS64_RS07770, AYS64_RS05640, WP_000403563.1, AYS64_RS01450, WP_000260809.1, 992073.3.445.peg, AYS64_RS07970, AYS64_RS03370, AYS64_RS02500

Subsystem: Terpenoid backbone biosynthesis